PlantCoreMetabolism v1.3.0 (NAMlab/PlantEd): argininebiosynthesisIV
Organism: an organism or community that the file does not name
12 reactions.

- 2-KETOGLUTARATE + L-ORNITHINE <=> L GLUTAMATE GAMMA SEMIALDEHYDE + GLT in the mitochondrion. ORNITHINE-GLU-AMINOTRANSFORASE-RXN:Ornithine--oxo-acid aminotransferase (EC 2.6.1.13), no gene assigned.
- L-ORNITHINE + CARBAMOYL-P <=> PROTON + Pi + L-CITRULLINE in the plastid. ORNCARBAMTRANSFER-RXN:Ornithine carbamoyltransferase (EC 2.1.3.3), no gene assigned.
- L-ASPARTATE + L-CITRULLINE + ATP => 1.55 PROTON + AMP + L-ARGININO-SUCCINATE + PPI in the plastid. ARGSUCCINSYN-RXN:argininosuccinate synthetase (EC 6.3.4.5), no gene assigned.
- L-ARGININO-SUCCINATE => 0.07 PROTON + FUM + ARG in the plastid. ARGSUCCINLYA-RXN:Argininosuccinate lyase (EC 4.3.2.1), no gene assigned.
- L-ORNITHINE + 2-KETOGLUTARATE <=> L GLUTAMATE GAMMA SEMIALDEHYDE + GLT in the mitochondrion. ORNITHINE-GLU-AMINOTRANSFORASE-RXN:Ornithine--oxo-acid aminotransferase (EC 2.6.1.13), no gene assigned.
- L-ORNITHINE + CARBAMOYL-P <=> PROTON + Pi + L-CITRULLINE in the plastid. ORNCARBAMTRANSFER-RXN:Ornithine carbamoyltransferase (EC 2.1.3.3), no gene assigned.
- L-ASPARTATE + L-CITRULLINE + ATP => L-ARGININO-SUCCINATE + 1.55 PROTON + AMP + PPI in the plastid. ARGSUCCINSYN-RXN:argininosuccinate synthetase (EC 6.3.4.5), no gene assigned.
- L-ARGININO-SUCCINATE => ARG + 0.07 PROTON + FUM in the plastid. ARGSUCCINLYA-RXN:Argininosuccinate lyase (EC 4.3.2.1), no gene assigned.
- L-ORNITHINE + 2-KETOGLUTARATE <=> L GLUTAMATE GAMMA SEMIALDEHYDE + GLT in the mitochondrion. ORNITHINE-GLU-AMINOTRANSFORASE-RXN:Ornithine--oxo-acid aminotransferase (EC 2.6.1.13), no gene assigned.
- L-ORNITHINE + CARBAMOYL-P <=> PROTON + Pi + L-CITRULLINE in the plastid. ORNCARBAMTRANSFER-RXN:Ornithine carbamoyltransferase (EC 2.1.3.3), no gene assigned.
- L-ASPARTATE + L-CITRULLINE + ATP => L-ARGININO-SUCCINATE + 1.55 PROTON + AMP + PPI in the plastid. ARGSUCCINSYN-RXN:argininosuccinate synthetase (EC 6.3.4.5), no gene assigned.
- L-ARGININO-SUCCINATE => ARG + 0.07 PROTON + FUM in the plastid. ARGSUCCINLYA-RXN:Argininosuccinate lyase (EC 4.3.2.1), no gene assigned.